AGORA 1.03 Actinomyces turicensis ACS-279-V-Col4: Cholesterol metabolism
Organism: Actinomyces turicensis ACS-279-V-Col4
3 reactions and 4 genes.

1. Dimethylallyltranstransferase (DMATT), EC 2.5.1.1
   Dimethylallyl diphosphate + Isopentenyl diphosphate -> Geranyl diphosphate + Diphosphate  (cytosol)
   Genes: unknown gene and (g.28017.CDS.337 or g.28017.CDS.572) and unknown genes

2. Geranyltranstransferase (GRTT), EC 2.5.1.10
   Geranyl diphosphate + Isopentenyl diphosphate -> Farnesyl diphosphate + Diphosphate  (cytosol)
   Genes: unknown gene and (g.28017.CDS.337 or g.28017.CDS.572) and unknown genes

3. Farnesyltranstransferase (Trans, Trans, Cis-Geranylgeranyl Diphosphate-Generating) (FT), EC 2.5.1.-
   Farnesyl diphosphate + Isopentenyl diphosphate -> Diphosphate + trans,trans,cis-Geranylgeranyl diphosphate  (cytosol)
   Genes: g.28017.CDS.1049 or g.28017.CDS.1216